AGORA2 Cutibacterium acnes SK137: Starch and sucrose metabolism
Organism: Cutibacterium acnes SK137
15 reactions and 24 genes.

- cellobiose + H2O → 2 D-glucose in the cytosol. 1,4-beta-D-Glucan glucohydrolase (EC 3.2.1.21), encoded by HMPREF0675_RS05280 or WP_002520480.1.
- Maltose + phosphate ⇌ beta D-Glucose 1-phosphate + D-glucose in the cytosol. Maltose phosphorylase (EC 2.4.1.8), encoded by HMPREF0675_RS05670 and HMPREF0675_RS05670.
- phosphate + Trehalose ⇌ beta D-Glucose 1-phosphate + D-glucose in the cytosol. alpha,alpha-Trehalose:orthophosphate beta-D-glucosyltransferase (EC 2.4.1.64), encoded by HMPREF0675_RS05670 and HMPREF0675_RS05670.
- 2 Sucrose ⇌ 1F-beta-D-Fructosylsucrose + D-glucose in the cytosol. Sucrose:sucrose 1F-beta-D-fructosyltransferase, encoded by HMPREF0675_RS08405 or WP_002516151.1.
- Glycogen + phosphate → D-Glucose 1-phosphate in the cytosol. glycogen phosphorylase, encoded by WP_002548083.1 or HMPREF0675_RS00400.
- 3-Phospho-D-glyceroyl phosphate + D-Glucose 1-phosphate ⇌ 3-Phospho-D-glycerate + Alpha-D-Glucose 1,6-bisphosphate in the cytosol. 3 phospho D glyceroyl phosphate alpha D glucose 1 phosphate 6 phosphotransferase, encoded by WP_015588616.1 or WP_002519750.1 or HMPREF0675_RS00460.
- D-Glucose 6-phosphate + UDPglucose → H+ + alpha,alpha-Trehalose 6-phosphate + UDP in the cytosol. alpha,alpha-trehalose-phosphate synthase (UDP-forming) (EC 2.4.1.15), encoded by HMPREF0675_RS04935.
- H2O + alpha,alpha-Trehalose 6-phosphate → phosphate + Trehalose in the cytosol. trehalose-phosphatase (EC 3.1.3.12), encoded by HMPREF0675_RS04940.
- Trehalose ⇌ Maltose in the cytosol. maltose trehalose isomerase (EC 5.4.99.16), encoded by (WP_002547895.1 or HMPREF0675_RS05695) or (HMPREF0675_RS03195 or WP_002520323.1).
- Maltose + maltotriose → D-glucose + Maltotetraose in the cytosol. Amylomaltase (maltotriose) (EC 2.4.1.25), encoded by HMPREF0675_RS08415.
- Maltose + Maltotetraose → D-glucose + maltopentaose in the cytosol. Amylomaltase (maltotetraose) (EC 2.4.1.25), encoded by HMPREF0675_RS08415.
- Maltose + maltopentaose → D-glucose + Maltohexaose in the cytosol. Amylomaltase (maltopentaose) (EC 2.4.1.25), encoded by HMPREF0675_RS08415.
- Maltose + Maltohexaose → D-glucose + maltoheptaose in the cytosol. Amylomaltase (maltohexaose) (EC 2.4.1.25), encoded by HMPREF0675_RS08415.
- H2O + Maltose → 2 D-glucose in the cytosol. Alpha-Glucosidase (EC 3.2.1.20), encoded by (HMPREF0675_RS11660 or HMPREF0675_RS08095 or HMPREF0675_RS08100) or (WP_002520218.1 or HMPREF0675_RS07370).
- H2O + Trehalose → 2 D-glucose in the cytosol. Alpha, Alpha-Trehalase (EC 3.2.1.28), encoded by HMPREF0675_RS11665 or WP_002518535.1.

Genes: HMPREF0675_RS08415, HMPREF0675_RS05280, WP_002520480.1, WP_015588616.1, WP_002519750.1, HMPREF0675_RS00460, WP_002548083.1, HMPREF0675_RS00400, HMPREF0675_RS11660, HMPREF0675_RS08095, HMPREF0675_RS08100, WP_002520218.1, HMPREF0675_RS07370, HMPREF0675_RS05670, WP_002547895.1, HMPREF0675_RS05695, HMPREF0675_RS03195, WP_002520323.1, HMPREF0675_RS08405, WP_002516151.1, HMPREF0675_RS04940, HMPREF0675_RS04935, HMPREF0675_RS11665, WP_002518535.1